Cardiolipin Biosynthesis CL(i-13:0/i-24:0/a-17:0/i-12:0) (SMP0060562, PW061512)

Organism: Homo sapiens
Category: Disease

Summary
Cardiolipin (CL) is an important component of the inner mitochondrial membrane where it constitutes about 20% of the total lipid composition. It is essential for the optimal function of numerous enzymes that are involved in mitochondrial energy metabolism. (Wikipedia) Cardiolipin biosynthesis occurs mainly in the mitochondria, but there also exists an alternative synthesis route for CDP-diacylglycerol that takes place in the endoplasmic reticulum. This second route may supplement this pathway. All membrane-localized enzymes are coloured dark green in the image. First, dihydroxyacetone phosphate (or glycerone phosphate) from glycolysis is used by the cytosolic enzyme glycerol-3-phosphate dehydrogenase [NAD(+)] to synthesize sn-glycerol 3-phosphate. Second, the mitochondrial outer membrane enzyme glycerol-3-phosphate acyltransferase esterifies an acyl-group to the sn-1 position of sn-glycerol 3-phosphate to form 1-acyl-sn-glycerol 3-phosphate (lysophosphatidic acid or LPA). Third, the enzyme 1-acyl-sn-glycerol-3-phosphate acyltransferase converts LPA into phosphatidic acid (PA or 1,2-diacyl-sn-glycerol 3-phosphate) by esterifying an acyl-group to the sn-2 position of the glycerol backbone. PA is then transferred to the inner mitochondrial membrane to continue cardiolipin synthesis. Fourth, magnesium-dependent phosphatidate cytidylyltransferase catalyzes the conversion of PA into CDP-diacylglycerol. Fifth, CDP-diacylglycerol--glycerol-3-phosphate 3-phosphatidyltransferase synthesizes phosphatidylglycerophosphate (PGP). Sixth, phosphatidylglycerophosphatase and protein-tyrosine phosphatase dephosphorylates PGP to form phosphatidylglycerol (PG). Last, cardiolipin synthase catalyzes the synthesis of cardiolipin by transferring a phosphatidyl group from a second CDP-diacylglycerol to PG. It requires a divalent metal cation cofactor. Newly synthesized cardiolipins undergo remodeling, a process carried out by the enzyme tafazzin. A mutated tafazzin gene disrupts this post-synthetic remodeling and causes Barth syndrome (BTHS), an X-linked human disease (PMID: 16973164). BTHS patients seem to lack acyl specificity and consequently, many potential cardiolipin species can exist (PMID: 16226238).

Proteins
Phosphatidate cytidylyltransferase 2 (CDS2, O95674); Cardiolipin synthase (CRLS1, Q9UJA2); CDP-diacylglycerol--glycerol-3-phosphate 3-phosphatidyltransferase, mitochondrial (PGS1, Q32NB8); Glycerol-3-phosphate acyltransferase 1, mitochondrial (GPAM, Q9HCL2); Glycerol-3-phosphate dehydrogenase [NAD(+)], cytoplasmic (GPD1, P21695); Phosphatidylglycerophosphatase and protein-tyrosine phosphatase 1 (PTPMT1, Q8WUK0); 1-acyl-sn-glycerol-3-phosphate acyltransferase epsilon (AGPAT5, Q9NUQ2)

Metabolites
CDP-DG(a-17:0/i-12:0); CDP-DG(i-13:0/i-24:0); CL(i-13:0/i-24:0/a-17:0/i-12:0); Coenzyme A; Cytidine monophosphate; Cytidine triphosphate; Dihydroxyacetone phosphate; Glycerol 3-phosphate; Hydrogen Ion; Isotetracosanoyl-CoA; Isotridecanoyl-CoA; LPA(i-13:0/0:0); NAD; NADH; PA(i-13:0/i-24:0); PG(i-13:0/i-24:0); PGP(i-13:0/i-24:0); Phosphate; Pyrophosphate; Water

Reactions and transport
1. NADH + Dihydroxyacetone phosphate + Hydrogen Ion => NAD + Glycerol 3-phosphate; catalysed by Glycerol-3-phosphate dehydrogenase [NAD(+)], cytoplasmic (GPD1)
2. Isotridecanoyl-CoA + Glycerol 3-phosphate => Coenzyme A + LPA(i-13:0/0:0); catalysed by Glycerol-3-phosphate acyltransferase 1, mitochondrial (GPAM)
3. Isotetracosanoyl-CoA + LPA(i-13:0/0:0) => Coenzyme A + PA(i-13:0/i-24:0); catalysed by 1-acyl-sn-glycerol-3-phosphate acyltransferase epsilon (AGPAT5)
4. Cytidine triphosphate + PA(i-13:0/i-24:0) => CDP-DG(i-13:0/i-24:0) + Pyrophosphate; catalysed by Phosphatidate cytidylyltransferase 2 (CDS2); EC 2.7.7.41
5. CDP-DG(i-13:0/i-24:0) + Glycerol 3-phosphate => Cytidine monophosphate + PGP(i-13:0/i-24:0); catalysed by CDP-diacylglycerol--glycerol-3-phosphate 3-phosphatidyltransferase, mitochondrial (PGS1); EC 2.7.8.5
6. Water + PGP(i-13:0/i-24:0) => PG(i-13:0/i-24:0) + Phosphate; catalysed by Phosphatidylglycerophosphatase and protein-tyrosine phosphatase 1 (PTPMT1)
7. PG(i-13:0/i-24:0) + CDP-DG(a-17:0/i-12:0) => Cytidine monophosphate + CL(i-13:0/i-24:0/a-17:0/i-12:0); catalysed by Cardiolipin synthase (CRLS1)

Linked pathways
Glycolysis via Dihydroxyacetone phosphate

References
PMID 16678169, PMID 21173190, PMID 22409430, PMID 18238778, PMID 16460752, PMID 24549054, PMID 7772607, PMID 14702039, PMID 17974005